A KEGG organism pathway
Organism: Streptomyces sp. S6 (Prokaryotes > Bacteria > Actinomycetota > Streptomyces)
Genes are placed on KEGG's reference pathway by orthology. The organism may not use every step.

[Reactions]
  Daidzin => Daidzein. Daidzin + H2O <=> Daidzein + beta-D-Glucose (R13051, EC 3.2.1.21). Catalysed by beta-glucosidase: EQG64_26020; beta-glucosidase: EQG64_19545, EQG64_32205.
  Genistin => Genistein. Genistin + H2O <=> Genistein + beta-D-Glucose (R13052, EC 3.2.1.21). Catalysed by beta-glucosidase: EQG64_26020; beta-glucosidase: EQG64_19545, EQG64_32205.
  Isoquercitrin => Quercetin. Isoquercitrin + H2O <=> Quercetin + beta-D-Glucose (R13065, EC 3.2.1.21). Catalysed by beta-glucosidase: EQG64_26020; beta-glucosidase: EQG64_19545, EQG64_32205.
  Naringenin 7-O-beta-D-glucoside => Naringenin. Naringenin 7-O-beta-D-glucoside + H2O <=> Naringenin + beta-D-Glucose (R13081, EC 3.2.1.21). Catalysed by beta-glucosidase: EQG64_26020; beta-glucosidase: EQG64_19545, EQG64_32205.

Name of this pathway: Degradation of flavonoids - Streptomyces sp. S6
KEGG pathway stry00946
Class: Metabolism > Biosynthesis of other secondary metabolites
